Histidine metabolism in an organism or community that the file does not name
Subsystem of GCF_022693525.1 (pascalaldo/bigg_models_data), a genome-scale metabolic model of an organism or community that the file does not name. It holds 10 reactions and 13 genes.
The model file names no subsystems; reactions are grouped by the subsystem or pathway that their identifiers have in BiGG, VMH, KEGG or MetaCyc, so a group may be only a fragment of its pathway.

1. Phosphoribosylpyrophosphate synthetase, EC 2.7.6.1
   ATP + Alpha-D-Ribose 5-phosphate ⇌ AMP + H+ + 5-Phospho-alpha-D-ribose 1-diphosphate  (cytosol)
   Genes: CLOINNGCF_022693525_17860

2. ATP phosphoribosyltransferase, EC 2.4.2.17
   ATP + 5-Phospho-alpha-D-ribose 1-diphosphate → Diphosphate + 1-(5-Phosphoribosyl)-ATP  (cytosol)
   Genes: CLOINNGCF_022693525_06560

3. Phosphoribosyl-ATP pyrophosphatase, EC 3.6.1.31
   H2O + 1-(5-Phosphoribosyl)-ATP → H+ + Diphosphate + 1-(5-Phosphoribosyl)-AMP  (cytosol)
   Genes: CLOINNGCF_022693525_06520

4. Phosphoribosyl-AMP cyclohydrolase, EC 3.5.4.19
   H2O + 1-(5-Phosphoribosyl)-AMP → 1-(5-Phosphoribosyl)-5-[(5-phosphoribosylamino)methylideneamino]imidazole-4-carboxamide  (cytosol)
   Genes: CLOINNGCF_022693525_06520 or CLOINNGCF_022693525_06525

5. 1-(5-phosphoribosyl)-5-[(5-phosphoribosylamino)methylideneamino)imidazole-4-carboxamide isomerase, EC 5.3.1.16
   1-(5-Phosphoribosyl)-5-[(5-phosphoribosylamino)methylideneamino]imidazole-4-carboxamide ⇌ 5-[(5-phospho-1-deoxyribulos-1-ylamino)methylideneamino]-1-(5-phosphoribosyl)imidazole-4-carboxamide  (cytosol)
   Genes: CLOINNGCF_022693525_06535

6. Imidazole-glycerol-3-phosphate synthase, EC 2.4.2.-, 4.1.3.-
   L-Glutamine + 5-[(5-phospho-1-deoxyribulos-1-ylamino)methylideneamino]-1-(5-phosphoribosyl)imidazole-4-carboxamide → 5-Amino-1-(5-Phospho-D-ribosyl)imidazole-4-carboxamide + D-erythro-1-(Imidazol-4-yl)glycerol 3-phosphate + L-Glutamate + H+  (cytosol)
   Genes: CLOINNGCF_022693525_06530 or CLOINNGCF_022693525_06540 or (CLOINNGCF_022693525_06530 and CLOINNGCF_022693525_06540)

7. Imidazoleglycerol-phosphate dehydratase, EC 4.2.1.19
   D-erythro-1-(Imidazol-4-yl)glycerol 3-phosphate → H2O + 3-(Imidazol-4-yl)-2-oxopropyl phosphate  (cytosol)
   Genes: CLOINNGCF_022693525_06545

8. Histidinol-phosphate transaminase, EC 2.6.1.9
   L-Glutamate + 3-(Imidazol-4-yl)-2-oxopropyl phosphate → 2-Oxoglutarate + L-Histidinol phosphate  (cytosol)
   Genes: CLOINNGCF_022693525_06550

9. Histidinol-phosphatase, EC 3.1.3.15
   H2O + L-Histidinol phosphate → L-Histidinol + Phosphate  (cytosol)
   Genes: CLOINNGCF_022693525_04225 or CLOINNGCF_022693525_04735 or CLOINNGCF_022693525_06545 or CLOINNGCF_022693525_09905

10. Histidinol dehydrogenase, EC 1.1.1.23
   H2O + L-Histidinol + 2 NAD+ → 3 H+ + L-Histidine + 2 NADH  (cytosol)
   Genes: CLOINNGCF_022693525_06555

Genes: CLOINNGCF_022693525_06560, CLOINNGCF_022693525_06555, CLOINNGCF_022693525_04225, CLOINNGCF_022693525_04735, CLOINNGCF_022693525_06545, CLOINNGCF_022693525_09905, CLOINNGCF_022693525_06550, CLOINNGCF_022693525_06530, CLOINNGCF_022693525_06540, CLOINNGCF_022693525_06520, CLOINNGCF_022693525_06525, CLOINNGCF_022693525_06535, CLOINNGCF_022693525_17860